One subsystem of AGORA2 Enterococcus faecalis TX0027, a genome-scale metabolic model of Enterococcus faecalis TX0027, version 2.01: 7 reactions and 13 genes.

1. 3, 4-Dihydroxyphenylethyleneglycol:NAD+ Oxidoreductase, EC 1.1.1.1
   3,4-Dihydroxymandelaldehyde + H+ + NADH ⇌ 3,4-Dihydroxyphenylethyleneglycol + NAD+  (cytosol)
   Genes: HMPREF9501_RS17715 or WP_002365378.1 or HMPREF9501_RS05380 or WP_002357501.1
   Rhea 31150; KEGG R04880; MetaNetX MNXR94833

2. 3-Hydroxy-L-Tyrosine Carboxy-Lyase, EC 4.1.1.28
   L-dopa + H+ → CO2 + Dopamine  (cytosol)
   Genes: 749498.3.2702.peg
   MetaNetX MNXR94896

3. prephenate dehydrogenase, EC 1.3.1.12
   NAD+ + Prephenate → 3-(4-hydroxyphenyl)pyruvate + CO2 + NADH  (cytosol)
   Genes: 749498.3.283_15.peg
   MetaNetX MNXR4402

4. Tyrosine Transaminase, EC 2.6.1.1, 2.6.1.5, 2.6.1.57, 2.6.1.9
   2-Oxoglutarate + L-tyrosine ⇌ 3-(4-hydroxyphenyl)pyruvate + L-glutamate  (cytosol)
   Genes: 749498.3.1506_21.peg or 749498.3.2768_21.peg or 749498.3.746_21.peg
   KEGG R00734; MetaNetX MNXR105000

5. PrephenateNADP+ oxidoreductase(decarboxylating), EC 1.3.1.13
   NADP+ + Prephenate → 3-(4-hydroxyphenyl)pyruvate + CO2 + NADPH  (cytosol)
   Genes: HMPREF9501_RS05055 or WP_002365658.1
   MetaNetX MNXR4403

6. ATP:[protein]-L-tyrosine O-phosphotransferase (receptor-type)
   ATP + H+ + Protein tyrosine ⇌ Protein Tyrosine Phosphate + ADP  (cytosol)
   Genes: HMPREF9501_RS11095 or WP_002389286.1

7. L-Tyrosine Carboxy-Lyase, EC 4.1.1.25, 4.1.1.28
   H+ + L-tyrosine → CO2 + Tyramine  (cytosol)
   Genes: 749498.3.2702.peg
   KEGG R00736; MetaNetX MNXR104990

Subsystem: Tyrosine metabolism